AGORA2 Clostridium botulinum Bf: Transport, extracellular (part 1 of 2)
Organism: Clostridium botulinum Bf
198 reactions and 156 genes.

reaction | equation | compartment | EC | gene rule | PMID
26DAPt2r: meso-2,6-Diaminoheptanedioate transport via proton symport, reversible | meso-2,6-Diaminoheptanedioate [extracellular space] + H+ [extracellular space] <=> meso-2,6-Diaminoheptanedioate [cytosol] + H+ [cytosol] | several | - | - | -
2DMMQ8abc: 2-Demethylmenaquinone 8 uptake via ABC transporter | 2-Demethylmenaquinone 8 [extracellular space] + ATP [cytosol] + H2O [cytosol] => 2-Demethylmenaquinone 8 [cytosol] + ADP [cytosol] + H+ [cytosol] + phosphate [cytosol] | several | - | - | -
4ABZt2: 4-aminobenzoic acid transport via proton symport | 4-Aminobenzoate [extracellular space] + H+ [extracellular space] => 4-Aminobenzoate [cytosol] + H+ [cytosol] | several | - | - | -
4HPPCOA4HPLCOAT: 4-Hydroxyphenylpropionyl-CoA:4-Hydroxyphenyllactate CoA-transferase | (R)-3-(4-Hydroxyphenyl)lactate + (R)-3-(4-Hydroxyphenyl)propionyl-CoA <=> (R)-3-(4-Hydroxyphenyl)lactyl-CoA + (R)-3-(4-Hydroxyphenyl)propionate | cytosol | - | 445336.4.2322.peg | -
4HPLt2r: 4-Hydroxyphenylpropanoate transport via proton symport, reversible | H+ [cytosol] + (R)-3-(4-Hydroxyphenyl)propionate [cytosol] <=> H+ [extracellular space] + (R)-3-(4-Hydroxyphenyl)propionate [extracellular space] | several | - | 445336.4.2315.peg | -
5APTNt2r: 5-Aminopentanoate transport via proton symport | 5-Aminopentanoate [extracellular space] + H+ [extracellular space] <=> 5-Aminopentanoate [cytosol] + H+ [cytosol] | several | - | - | -
5FURAt: 5-Fluorouracil transport via Faciliated Diffusion | 5-Fluorouracil [extracellular space] <=> 5-Fluorouracil [cytosol] | several | - | - | -
ACALDt: Acetaldehyde Reversible Transport | Acetaldehyde [extracellular space] <=> Acetaldehyde [cytosol] | several | - | - | -
ACGApts: N-Acetyl-D-glucosamine transport via PEP:Pyr PTS | N-acetyl-D-glucosamine [extracellular space] + Phosphoenolpyruvate [cytosol] => N-acetyl-D-glucosamine 6-phosphate(2-) [cytosol] + Pyruvate [cytosol] | several | 2.7.1.69 | (g.1519.peg.1201 or g.1519.peg.2955) and (g.1519.peg.3656) and (g.1519.peg.1201 or g.1519.peg.2955) | -
ACtr: acetate transporter | Acetate [extracellular space] <=> Acetate [cytosol] | several | - | - | -
ADNCNT3tc: Adenosine Transport Cnt3 | Adenosine [extracellular space] + H+ [extracellular space] <=> Adenosine [cytosol] + H+ [cytosol] | several | - | g.1519.peg.1009 | -
ADOCBLabc: Adenosylcobalamin transport via ABC system | Adenosylcobalamin [extracellular space] + ATP [cytosol] + H2O [cytosol] => Adenosylcobalamin [cytosol] + ADP [cytosol] + H+ [cytosol] + phosphate [cytosol] | several | - | (g.1519.peg.2495 or g.1519.peg.729 or g.1519.peg.3021) and (g.1519.peg.3127 or g.1519.peg.2909 or g.1519.peg.993 or g.1519.peg.2382) and (g.1519.peg.142 or g.1519.peg.2772 or g.1519.peg.3400) | -
ALAASPabc: L-alanyl-L-aspartate transport via ABC system | L-alanyl-L-aspartate [extracellular space] + ATP [cytosol] + H2O [cytosol] => ADP [cytosol] + L-alanyl-L-aspartate [cytosol] + H+ [cytosol] + phosphate [cytosol] | several | - | ((g.1519.peg.2636 or g.1519.peg.1971)) or ((g.1519.peg.1223 or g.1519.peg.2725 or g.1519.peg.879)) or ((g.1519.peg.2762 or g.1519.peg.1093)) or ((g.1519.peg.1672)) or ((g.1519.peg.2399 or g.1519.peg.1571 or g.1519.peg.622 or g.1519.peg.2595 or g.1519.peg.1984)) | -
ALAGLNabc: L-alanyl-L-glutamine transport via ABC system | L-alanyl-L-glutamine [extracellular space] + ATP [cytosol] + H2O [cytosol] => ADP [cytosol] + L-alanyl-L-glutamine [cytosol] + H+ [cytosol] + phosphate [cytosol] | several | - | ((g.1519.peg.1971 or g.1519.peg.2636)) or ((g.1519.peg.1223 or g.1519.peg.2725 or g.1519.peg.879)) or ((g.1519.peg.2762 or g.1519.peg.1093)) or ((g.1519.peg.1672)) or ((g.1519.peg.1984 or g.1519.peg.2595 or g.1519.peg.622 or g.1519.peg.1571 or g.1519.peg.2399)) | -
ALAGLUabc: L-alanyl-L-glutamate transport via ABC system | L-alanyl-L-glutamate [extracellular space] + ATP [cytosol] + H2O [cytosol] => ADP [cytosol] + L-alanyl-L-glutamate [cytosol] + H+ [cytosol] + phosphate [cytosol] | several | - | ((g.1519.peg.1971 or g.1519.peg.2636)) or ((g.1519.peg.2725 or g.1519.peg.1223 or g.1519.peg.879)) or ((g.1519.peg.2762 or g.1519.peg.1093)) or ((g.1519.peg.1672)) or ((g.1519.peg.622 or g.1519.peg.1571 or g.1519.peg.2399 or g.1519.peg.2595 or g.1519.peg.1984)) | -
ALAGLYabc: L-alanylglycine transport via ABC system | L-alanylglycine [extracellular space] + ATP [cytosol] + H2O [cytosol] => ADP [cytosol] + L-alanylglycine [cytosol] + H+ [cytosol] + phosphate [cytosol] | several | - | ((g.1519.peg.2636 or g.1519.peg.1971)) or ((g.1519.peg.879 or g.1519.peg.1223 or g.1519.peg.2725)) or ((g.1519.peg.2762 or g.1519.peg.1093)) or ((g.1519.peg.1672)) or ((g.1519.peg.2399 or g.1519.peg.1571 or g.1519.peg.622 or g.1519.peg.2595 or g.1519.peg.1984)) | -
ALAHISabc: L-alanyl-L-histidine transport via ABC system | L-alanyl-L-histidine [extracellular space] + ATP [cytosol] + H2O [cytosol] => ADP [cytosol] + L-alanyl-L-histidine [cytosol] + H+ [cytosol] + phosphate [cytosol] | several | - | ((g.1519.peg.2636 or g.1519.peg.1971)) or ((g.1519.peg.879 or g.1519.peg.1223 or g.1519.peg.2725)) or ((g.1519.peg.2762 or g.1519.peg.1093)) or ((g.1519.peg.1672)) or ((g.1519.peg.622 or g.1519.peg.1571 or g.1519.peg.2399 or g.1519.peg.2595 or g.1519.peg.1984)) | -
ALALEUabc: L-alanyl-L-leucine transport via ABC system | L-alanyl-L-leucine [extracellular space] + ATP [cytosol] + H2O [cytosol] => ADP [cytosol] + L-alanyl-L-leucine [cytosol] + H+ [cytosol] + phosphate [cytosol] | several | - | ((g.1519.peg.1971 or g.1519.peg.2636)) or ((g.1519.peg.879 or g.1519.peg.2725 or g.1519.peg.1223)) or ((g.1519.peg.2762 or g.1519.peg.1093)) or ((g.1519.peg.1672)) or ((g.1519.peg.2595 or g.1519.peg.1984 or g.1519.peg.1571 or g.1519.peg.2399 or g.1519.peg.622)) | -
ALATHRabc: L-alanyl-L-threonine transport via ABC system | L-alanyl-L-threonine [extracellular space] + ATP [cytosol] + H2O [cytosol] => ADP [cytosol] + L-alanyl-L-threonine [cytosol] + H+ [cytosol] + phosphate [cytosol] | several | - | ((g.1519.peg.2636 or g.1519.peg.1971)) or ((g.1519.peg.879 or g.1519.peg.2725 or g.1519.peg.1223)) or ((g.1519.peg.2762 or g.1519.peg.1093)) or ((g.1519.peg.1672)) or ((g.1519.peg.2399 or g.1519.peg.1571 or g.1519.peg.622 or g.1519.peg.1984 or g.1519.peg.2595)) | -
ALAt2r: L-Alanine Reversible Transport via Proton Symport | L-alanine [extracellular space] + H+ [extracellular space] <=> L-alanine [cytosol] + H+ [cytosol] | several | - | - | -
ALAt4r: Alanine-Sodium symporter | L-alanine [extracellular space] + Sodium [extracellular space] <=> L-alanine [cytosol] + Sodium [cytosol] | several | - | g.1519.peg.730 | -
ALLTNt2r: Allatoin transport in via proton symport | Allantoin [extracellular space] + H+ [extracellular space] <=> Allantoin [cytosol] + H+ [cytosol] | several | - | g.1519.peg.1141 | -
ARBTpts: arbutin transport via PEP:Pyr PTS | Arbutin [extracellular space] + Phosphoenolpyruvate [cytosol] => Arbutin 6-phosphate [cytosol] + Pyruvate [cytosol] | several | - | (g.1519.peg.1427) and (g.1519.peg.3656) and (g.1519.peg.1427) and (g.1519.peg.1427) | -
ARGt2: L arginine transport in via proton symport | L-arginine [extracellular space] + H+ [extracellular space] => L-arginine [cytosol] + H+ [cytosol] | several | - | - | -
r1667: Y+Lat2 Utilized Transport | L-arginine [extracellular space] + Ornithine [cytosol] <=> L-arginine [cytosol] + Ornithine [extracellular space] | several | - | g.1519.peg.2484 or g.1519.peg.412 | -
ARSENBt2: arsenobetaine transport in via proton symport | Arsenobetaine [extracellular space] + H+ [extracellular space] <=> Arsenobetaine [cytosol] + H+ [cytosol] | several | - | g.1519.peg.340 | -
ASNt2r: L-asparagine reversible transport via proton symport | L-asparagine [extracellular space] + H+ [extracellular space] <=> L-asparagine [cytosol] + H+ [cytosol] | several | - | - | -
ASO3t: arsenite transport via diffusion | arsenite [extracellular space] <=> arsenite [cytosol] | several | - | g.1519.peg.1728 | -
ASO4t: Arsenate transport via permease | arsenate [extracellular space] <=> arsenate [cytosol] | several | - | g.1519.peg.1728 | -
ASPt2r: L-aspartate reversible transport via proton symport | L-aspartate [extracellular space] + H+ [extracellular space] <=> L-aspartate [cytosol] + H+ [cytosol] | several | - | - | -
BTNabc: Biotin transport via ABC system | ATP [cytosol] + Biotin [extracellular space] + H2O [cytosol] => ADP [cytosol] + Biotin [cytosol] + H+ [cytosol] + phosphate [cytosol] | several | - | g.1519.peg.1016 or g.1519.peg.984 | -
BUTSO3abc: butanesulfonate transport via ABC system | ATP [cytosol] + butanesulfonate [extracellular space] + H2O [cytosol] => ADP [cytosol] + butanesulfonate [cytosol] + H+ [cytosol] + phosphate [cytosol] | several | - | g.1519.peg.2550 | -
BUTt2r: Butyrate Transport via Proton Symport, Reversible | Butyrate [extracellular space] + H+ [extracellular space] <=> Butyrate [cytosol] + H+ [cytosol] | several | - | - | -
CADVt: Lysine/Cadaverine antiporter | 1,5-Diaminopentane [cytosol] + H+ [extracellular space] + L-lysine [extracellular space] <=> 1,5-Diaminopentane [extracellular space] + H+ [cytosol] + L-lysine [cytosol] | several | - | g.1519.peg.1254 or g.1519.peg.1725 | -
LYSt2r: L-lysine reversible transport via proton symport | H+ [extracellular space] + L-lysine [extracellular space] <=> H+ [cytosol] + L-lysine [cytosol] | several | - | g.1519.peg.3807 | -
CAt4i: Calcium transport via proton antiport, irreversible | calcium(2+) [extracellular space] + H+ [cytosol] => calcium(2+) [cytosol] + H+ [extracellular space] | several | - | - | -
CBL1abc: Cob(1)alamin transport via ABC system | ATP [cytosol] + Cob(I)alamin [extracellular space] + H2O [cytosol] => ADP [cytosol] + Cob(I)alamin [cytosol] + H+ [cytosol] + phosphate [cytosol] | several | 3.6.3.33 | (g.1519.peg.3021 or g.1519.peg.729 or g.1519.peg.2495) and (g.1519.peg.3400 or g.1519.peg.142 or g.1519.peg.2772) and (g.1519.peg.2909 or g.1519.peg.3127 or g.1519.peg.2382 or g.1519.peg.993) | -
CBL2abc: Cob(II)alamin transport via ABC system | ATP [cytosol] + Cob(II)alamin [extracellular space] + H2O [cytosol] => ADP [cytosol] + Cob(II)alamin [cytosol] + H+ [cytosol] + phosphate [cytosol] | several | - | (g.1519.peg.3021 or g.1519.peg.729 or g.1519.peg.2495) and (g.1519.peg.3400 or g.1519.peg.142 or g.1519.peg.2772) and (g.1519.peg.3127 or g.1519.peg.2909 or g.1519.peg.2382 or g.1519.peg.993) | -
CD2abc1: cadmium transport out via ABC system | ATP [cytosol] + Cadmium [cytosol] + H2O [cytosol] => ADP [cytosol] + Cadmium [extracellular space] + H+ [cytosol] + phosphate [cytosol] | several | 3.6.3.3, 3.6.3.46 | g.1519.peg.1080 or g.1519.peg.928 | -
CELBpts: cellobiose transport via PEPPyr PTS | cellobiose [extracellular space] + Phosphoenolpyruvate [cytosol] => 6-Phospho-beta-D-glucosyl-(1,4)-D-glucose [cytosol] + Pyruvate [cytosol] | several | - | ((g.1519.peg.3135 or g.1519.peg.3103)) or ((g.1519.peg.3344)) | -
CGLYabc: L-cysteinylglycine transport via ABC system | ATP [cytosol] + L-cysteinylglycine [extracellular space] + H2O [cytosol] => ADP [cytosol] + L-cysteinylglycine [cytosol] + H+ [cytosol] + phosphate [cytosol] | several | - | ((g.1519.peg.1971 or g.1519.peg.2636)) or ((g.1519.peg.879 or g.1519.peg.2725 or g.1519.peg.1223)) or ((g.1519.peg.1093 or g.1519.peg.2762)) or ((g.1519.peg.1672)) or ((g.1519.peg.2399 or g.1519.peg.1571 or g.1519.peg.622 or g.1519.peg.1984 or g.1519.peg.2595)) | -
CHLt2r: choline transport via proton symport, reversible | Choline [extracellular space] + H+ [extracellular space] <=> Choline [cytosol] + H+ [cytosol] | several | - | - | -
CO2t: CO2 Transporter via Diffusion | CO2 [extracellular space] <=> CO2 [cytosol] | several | - | - | -
COBALTt5: cobalt transport in/out via permease (no H+) | Co2+ [cytosol] <=> Co2+ [extracellular space] | several | - | g.1519.peg.182 | -
CRO4t3: chromate transport out via proton antiport | chromate [cytosol] + H+ [extracellular space] <=> chromate [extracellular space] + H+ [cytosol] | several | - | g.1519.peg.1404 or g.1519.peg.1576 | -
CSNt2: cytosine transport in via proton symport | cytosine [extracellular space] + H+ [extracellular space] => cytosine [cytosol] + H+ [cytosol] | several | - | g.1519.peg.1141 | -
CYSt2r: L-cysteine reversible transport via proton symport | L-cysteine [extracellular space] + H+ [extracellular space] <=> L-cysteine [cytosol] + H+ [cytosol] | several | - | - | -
CYTDt2r: Cytidine Transport in via Proton Symport, Reversible | Cytidine [extracellular space] + H+ [extracellular space] <=> Cytidine [cytosol] + H+ [cytosol] | several | - | g.1519.peg.1009 | -
DADNt2r: deoxyadenosine transport in via proton symport reversible | 2-deoxyadenosine [extracellular space] + H+ [extracellular space] <=> 2-deoxyadenosine [cytosol] + H+ [cytosol] | several | - | g.1519.peg.1009 | -
DCYTt2r: deoxycytidine transport in via proton symport reversible | Deoxycytidine [extracellular space] + H+ [extracellular space] <=> Deoxycytidine [cytosol] + H+ [cytosol] | several | - | g.1519.peg.1009 | -
DFDCYTDabc: Gemcitabine (2,2-difluorodeoxycytidine) Purine nucleoside ABC transporter | ATP [cytosol] + Gemcitabine [extracellular space] + H2O [cytosol] => ADP [cytosol] + Gemcitabine [cytosol] + H+ [cytosol] + phosphate [cytosol] | several | - | - | -
DFDURIte: 2,2-Difluorodeoxyuridine export | 2,2-Difluorodeoxyuridine [cytosol] => 2,2-Difluorodeoxyuridine [extracellular space] | several | - | - | -
DGSNt2: deoxyguanosine transport in via proton symport | Deoxyguanosine [extracellular space] + H+ [extracellular space] => Deoxyguanosine [cytosol] + H+ [cytosol] | several | - | g.1519.peg.1009 | -
DH5FURAt: 5,6-Dihydro 5-Fluoro Uracil Transport via Faciliated Diffusion | 5,6-Dihydro-5-fluorouracil [extracellular space] <=> 5,6-Dihydro-5-fluorouracil [cytosol] | several | - | - | -
DINSt2: deoxyinosine transport in via proton symport | Deoxyinosine [extracellular space] + H+ [extracellular space] => Deoxyinosine [cytosol] + H+ [cytosol] | several | - | g.1519.peg.1009 | -
DRIBabc: Deoxyribose transport via ABC system | ATP [cytosol] + 2-deoxy-D-ribose [extracellular space] + H2O [cytosol] => ADP [cytosol] + 2-deoxy-D-ribose [cytosol] + H+ [cytosol] + phosphate [cytosol] | several | - | (g.1519.peg.876) and (g.1519.peg.3612 or g.1519.peg.882) and (g.1519.peg.521) | -
DURIt2: deoxyuridine transport in via proton symport | Deoxyuridine [extracellular space] + H+ [extracellular space] => Deoxyuridine [cytosol] + H+ [cytosol] | several | - | g.1519.peg.1009 | -
D_LACt2: D-Lactate Transport via Proton Symport | H+ [extracellular space] + D-lactate [extracellular space] <=> H+ [cytosol] + D-lactate [cytosol] | several | - | - | -
ETHSO3abc: ethanesulfonate transport via ABC system | ATP [cytosol] + ethanesulfonate [extracellular space] + H2O [cytosol] => ADP [cytosol] + ethanesulfonate [cytosol] + H+ [cytosol] + phosphate [cytosol] | several | - | g.1519.peg.2550 | -
ETOHt2r: ethanol reversible transport via proton symport | Ethanol [extracellular space] + H+ [extracellular space] <=> Ethanol [cytosol] + H+ [cytosol] | several | - | - | -
FCSNt: 5-fluorocytosine transport via Faciliated Diffusion | 5-Fluorocytosine [extracellular space] <=> 5-Fluorocytosine [cytosol] | several | - | - | -
FE2abc: iron (II) transport via ABC system | ATP [cytosol] + Fe2+ [extracellular space] + H2O [cytosol] => ADP [cytosol] + Fe2+ [cytosol] + H+ [cytosol] + phosphate [cytosol] | several | - | g.1519.peg.278 or g.1519.peg.1526 or g.1519.peg.1648 or g.1519.peg.390 | -
FE3abc: iron (III) transport via ABC system | ATP [cytosol] + Fe3+ [extracellular space] + H2O [cytosol] => ADP [cytosol] + Fe3+ [cytosol] + H+ [cytosol] + phosphate [cytosol] | several | 3.6.3.30 | - | -
FEDCabc: iron (III) dicitrate transport via ABC system | ATP [cytosol] + 2 Citrate [extracellular space] + Fe3+ [extracellular space] + H2O [cytosol] => ADP [cytosol] + 2 Citrate [cytosol] + Fe3+ [cytosol] + H+ [cytosol] + phosphate [cytosol] | several | - | ((g.1519.peg.1377 or g.1519.peg.1548 or g.1519.peg.1509)) or ((g.1519.peg.1288 or g.1519.peg.1564)) | -
FORt: formate transport via diffusion | Formate [extracellular space] <=> Formate [cytosol] | several | - | - | -
FRUpts: D-fructose transport via PEP:Pyr PTS | D-Fructose [extracellular space] + Phosphoenolpyruvate [cytosol] => D-Fructose 1-phosphate [cytosol] + Pyruvate [cytosol] | several | - | g.1519.peg.3656 | -
GALTpts: Galactitol transport via PEP:Pyr PTS | galactitol [extracellular space] + Phosphoenolpyruvate [cytosol] => Galactitol 1-phosphate [cytosol] + Pyruvate [cytosol] | several | - | g.1519.peg.3656 | -
GALabc: D-galactose transport via ABC system | ATP [cytosol] + D-Galactose [extracellular space] + H2O [cytosol] => ADP [cytosol] + D-Galactose [cytosol] + H+ [cytosol] + phosphate [cytosol] | several | 3.6.3.17 | - | -
GAMpts: D-glucosamine transport via PEP:Pyr PTS | D-Glucosamine [extracellular space] + Phosphoenolpyruvate [cytosol] => D-Glucosamine 6-phosphate [cytosol] + Pyruvate [cytosol] | several | - | g.1519.peg.3656 | -
GLCabc: D-glucose transport via ABC system | ATP [cytosol] + D-glucose [extracellular space] + H2O [cytosol] => ADP [cytosol] + D-glucose [cytosol] + H+ [cytosol] + phosphate [cytosol] | several | 3.6.3.17 | - | -
GLCpts: D-glucose transport via PEP:Pyr PTS | D-glucose [extracellular space] + Phosphoenolpyruvate [cytosol] => D-Glucose 6-phosphate [cytosol] + Pyruvate [cytosol] | several | - | ((g.1519.peg.2167) and (g.1519.peg.3621 or g.1519.peg.2167 or g.1519.peg.2029) and (g.1519.peg.2167)) or ((g.1519.peg.2167) and (g.1519.peg.3656) and (g.1519.peg.2167 or g.1519.peg.3621 or g.1519.peg.2029) and (g.1519.peg.2167)) or ((g.1519.peg.119 or g.1519.peg.3405 or g.1519.peg.3294 or g.1519.peg.3163) and (g.1519.peg.3163 or g.1519.peg.3294 or g.1519.peg.3405 or g.1519.peg.119)) | -
GLNabc: L-glutamine transport via ABC system | ATP [cytosol] + L-glutamine [extracellular space] + H2O [cytosol] => ADP [cytosol] + L-glutamine [cytosol] + H+ [cytosol] + phosphate [cytosol] | several | 3.6.3.21 | g.1519.peg.2156 | -
GLNt2r: L-glutamine reversible transport via proton symport | L-glutamine [extracellular space] + H+ [extracellular space] <=> L-glutamine [cytosol] + H+ [cytosol] | several | - | - | -
GLUt2r: L-glutamate transport via proton symport, reversible | L-glutamate [extracellular space] + H+ [extracellular space] <=> L-glutamate [cytosol] + H+ [cytosol] | several | - | g.1519.peg.3345 or g.1519.peg.1445 or g.1519.peg.3049 | -
GLYASNabc: Glycyl-L-asparagine transport via ABC system | ATP [cytosol] + Glycyl-L-asparagine [extracellular space] + H2O [cytosol] => ADP [cytosol] + Glycyl-L-asparagine [cytosol] + H+ [cytosol] + phosphate [cytosol] | several | - | ((g.1519.peg.2636 or g.1519.peg.1971)) or ((g.1519.peg.879 or g.1519.peg.2725 or g.1519.peg.1223)) or ((g.1519.peg.1093 or g.1519.peg.2762)) or ((g.1519.peg.1672)) or ((g.1519.peg.2595 or g.1519.peg.1984 or g.1519.peg.622 or g.1519.peg.2399 or g.1519.peg.1571)) | -
GLYASPabc: Glycyl-L-aspartate transport via ABC system | ATP [cytosol] + Glycyl-L-aspartate [extracellular space] + H2O [cytosol] => ADP [cytosol] + Glycyl-L-aspartate [cytosol] + H+ [cytosol] + phosphate [cytosol] | several | - | ((g.1519.peg.1971 or g.1519.peg.2636)) or ((g.1519.peg.2725 or g.1519.peg.1223 or g.1519.peg.879)) or ((g.1519.peg.2762 or g.1519.peg.1093)) or ((g.1519.peg.1672)) or ((g.1519.peg.2595 or g.1519.peg.1984 or g.1519.peg.2399 or g.1519.peg.1571 or g.1519.peg.622)) | -
GLYBabc: Glycine betaine transport via ABC system | ATP [cytosol] + glycine betaine [extracellular space] + H2O [cytosol] => ADP [cytosol] + glycine betaine [cytosol] + H+ [cytosol] + phosphate [cytosol] | several | - | g.1519.peg.2345 | -
GLYBt2r: Glycine betaine transport via proton symport, reversible | glycine betaine [extracellular space] + H+ [extracellular space] <=> glycine betaine [cytosol] + H+ [cytosol] | several | - | g.1519.peg.340 | -
GLYC3Pabc: sn-Glycerol 3-phosphate transport via ABC system | ATP [cytosol] + Glycerol 3-phosphate [extracellular space] + H2O [cytosol] => ADP [cytosol] + Glycerol 3-phosphate [cytosol] + H+ [cytosol] + phosphate [cytosol] | several | 3.6.3.20 | g.1519.peg.980 or g.1519.peg.107 | -
GLYC3Pti: glycerol-3-phosphate transport in via proton symport irreversible | Glycerol 3-phosphate [extracellular space] + H+ [extracellular space] => Glycerol 3-phosphate [cytosol] + H+ [cytosol] | several | - | g.1519.peg.258 or g.1519.peg.715 | -
GLYCYSabc: Gly-Cys ABC transporter | ATP [cytosol] + Gly-Cys [extracellular space] + H2O [cytosol] => ADP [cytosol] + Gly-Cys [cytosol] + H+ [cytosol] + phosphate [cytosol] | several | - | ((g.1519.peg.1971 or g.1519.peg.2636)) or ((g.1519.peg.1223 or g.1519.peg.2725 or g.1519.peg.879)) or ((g.1519.peg.1093 or g.1519.peg.2762)) or ((g.1519.peg.1672)) or ((g.1519.peg.1571 or g.1519.peg.2399 or g.1519.peg.622 or g.1519.peg.1984 or g.1519.peg.2595)) | -
GLYCt: Glycerol Transport via Channel | Glycerol [cytosol] <=> Glycerol [extracellular space] | several | - | g.1519.peg.255 | -
GLYGLNabc: Glycyl-L-glutamine transport via ABC system | ATP [cytosol] + Glycyl-L-glutamine [extracellular space] + H2O [cytosol] => ADP [cytosol] + Glycyl-L-glutamine [cytosol] + H+ [cytosol] + phosphate [cytosol] | several | - | ((g.1519.peg.2636 or g.1519.peg.1971)) or ((g.1519.peg.1223 or g.1519.peg.2725 or g.1519.peg.879)) or ((g.1519.peg.2762 or g.1519.peg.1093)) or ((g.1519.peg.1672)) or ((g.1519.peg.2595 or g.1519.peg.1984 or g.1519.peg.1571 or g.1519.peg.2399 or g.1519.peg.622)) | -
GLYGLUabc: Glycyl-L-glutamate transport via ABC system | ATP [cytosol] + Glycyl-L-glutamate [extracellular space] + H2O [cytosol] => ADP [cytosol] + Glycyl-L-glutamate [cytosol] + H+ [cytosol] + phosphate [cytosol] | several | - | ((g.1519.peg.1971 or g.1519.peg.2636)) or ((g.1519.peg.879 or g.1519.peg.2725 or g.1519.peg.1223)) or ((g.1519.peg.1093 or g.1519.peg.2762)) or ((g.1519.peg.1672)) or ((g.1519.peg.1984 or g.1519.peg.2595 or g.1519.peg.622 or g.1519.peg.1571 or g.1519.peg.2399)) | -
GLYLEUPEPT1tc: Transport of Glycylleucine by the Apical Pept1 Amino Acid Transporters | Glycylleucine [extracellular space] + H+ [extracellular space] => Glycylleucine [cytosol] + H+ [cytosol] | several | - | ((g.1519.peg.1971 or g.1519.peg.2636)) or ((g.1519.peg.2725 or g.1519.peg.1223 or g.1519.peg.879)) or ((g.1519.peg.2762 or g.1519.peg.1093)) or ((g.1519.peg.1672)) or ((g.1519.peg.2595 or g.1519.peg.1984 or g.1519.peg.2399 or g.1519.peg.1571 or g.1519.peg.622)) | -
GLYMETabc: Glycyl-L-methionine transport via ABC system | ATP [cytosol] + Glycyl-L-methionine [extracellular space] + H2O [cytosol] => ADP [cytosol] + Glycyl-L-methionine [cytosol] + H+ [cytosol] + phosphate [cytosol] | several | - | ((g.1519.peg.1971 or g.1519.peg.2636)) or ((g.1519.peg.879 or g.1519.peg.2725 or g.1519.peg.1223)) or ((g.1519.peg.1093 or g.1519.peg.2762)) or ((g.1519.peg.1672)) or ((g.1519.peg.2595 or g.1519.peg.1984 or g.1519.peg.622 or g.1519.peg.2399 or g.1519.peg.1571)) | -
GLYPHEabc: Glycyl-L-phenylalanine transport via ABC system | ATP [cytosol] + Glycylphenylalanine [extracellular space] + H2O [cytosol] => ADP [cytosol] + Glycylphenylalanine [cytosol] + H+ [cytosol] + phosphate [cytosol] | several | - | ((g.1519.peg.2636 or g.1519.peg.1971)) or ((g.1519.peg.879 or g.1519.peg.2725 or g.1519.peg.1223)) or ((g.1519.peg.2762 or g.1519.peg.1093)) or ((g.1519.peg.1672)) or ((g.1519.peg.1984 or g.1519.peg.2595 or g.1519.peg.622 or g.1519.peg.1571 or g.1519.peg.2399)) | -
GLYPROabc: Glycyl-L-proline transport via ABC system | ATP [cytosol] + Glycylproline [extracellular space] + H2O [cytosol] => ADP [cytosol] + Glycylproline [cytosol] + H+ [cytosol] + phosphate [cytosol] | several | - | ((g.1519.peg.2636 or g.1519.peg.1971)) or ((g.1519.peg.1223 or g.1519.peg.2725 or g.1519.peg.879)) or ((g.1519.peg.2762 or g.1519.peg.1093)) or ((g.1519.peg.1672)) or ((g.1519.peg.2595 or g.1519.peg.1984 or g.1519.peg.622 or g.1519.peg.2399 or g.1519.peg.1571)) | -
GLYTYRabc: Glycyl-L-tyrosine transport via ABC system | ATP [cytosol] + Glycyl-L-tyrosine [extracellular space] + H2O [cytosol] => ADP [cytosol] + Glycyl-L-tyrosine [cytosol] + H+ [cytosol] + phosphate [cytosol] | several | - | ((g.1519.peg.2636 or g.1519.peg.1971)) or ((g.1519.peg.2725 or g.1519.peg.1223 or g.1519.peg.879)) or ((g.1519.peg.1093 or g.1519.peg.2762)) or ((g.1519.peg.1672)) or ((g.1519.peg.622 or g.1519.peg.1571 or g.1519.peg.2399 or g.1519.peg.1984 or g.1519.peg.2595)) | -